One subsystem of 588.252 (emmamglass/ProbioticsAndWomensHealth), a genome-scale metabolic model of Providencia stuartii: 4 reactions and 1 gene.
The model file names no subsystems; reactions are grouped by the subsystem or pathway that their identifiers have in BiGG, VMH, KEGG or MetaCyc, so a group may be only a fragment of its pathway.
Identifiers like oan:Oant_4051 are KEGG genes, often of other species, which seem to stand in for this genome's matching genes.

- Anthracene + NADH + O2 + H+ -> cis-1,2-Anthracenediol + NAD in the cytosol. anthracene,NADH:oxygen oxidoreductase (1,2-hydroxylating) (EC 1.14.12.12), encoded by oan:Oant_4051.
- Benzpyrene + NADH + O2 + H+ -> Benzo[a]pyrene-cis-9,10-dihydrodiol + NAD in the cytosol. R09159 (EC 1.14.12.12), encoded by oan:Oant_4051.
- Fluorene + NADH + O2 + H+ -> (+)-(1R,2S)-cis-3,4-Dihydroxy-3,4-dihyd + NAD in the cytosol. rxn11655 (EC 1.14.12.12), encoded by oan:Oant_4051.
- NADH + O2 + H+ + Fluorene -> 9-Fluorenol + H2O + NAD in the cytosol. Fluorene,Nadh:Oxygen Oxidoreductase (EC 1.14.-.-, 1.14.12.-, 1.14.12.12), encoded by oan:Oant_4051.

Subsystem: Polycyclic aromatic hydrocarbon degradation